KBase model GCF_000019965.1: Riboflavin metabolism
Organism: Opitutus terrae PB90-1
9 reactions and 5 genes.
The model file names no subsystems; reactions are grouped by the subsystem or pathway that their identifiers have in BiGG, VMH, KEGG or MetaCyc, so a group may be only a fragment of its pathway.

reaction | equation | compartment | EC | gene rule | PMID
rxn05040_c0: D-ribulose 5-phosphate formate-lyase (L-3,4-dihydroxybutan-2-one 4-phosphate-forming) | D-Ribulose5-phosphate → Formate + H+ + 3-4-dihydroxy-2-butanone4-phosphate | cytosol | 4.1.99.12 | OTER_RS08695 | -
rxn03080_c0: 5-amino-6-(D-ribitylamino)uracil butanedionetransferase | 4--1-D-Ribitylamino-5-aminouracil + 3-4-dihydroxy-2-butanone4-phosphate ⇌ 2 H2O + Phosphate + H+ + 6-7-Dimethyl-8--1-D-ribityllumazine | cytosol | 2.5.1.78 | OTER_RS08700 | -
rxn00048_c0: 6,7-Dimethyl-8-(1-D-ribityl)lumazine:6,7-dimethyl-8-(1-D-ribityl)lumazine 2,3-butanediyltransferase | H+ + 2 6-7-Dimethyl-8--1-D-ribityllumazine → Riboflavin + 4--1-D-Ribitylamino-5-aminouracil | cytosol | 2.5.1.9 | OTER_RS19525 | -
rxn00392_c0: ATP:riboflavin 5'-phosphotransferase | ATP + Riboflavin ⇌ ADP + FMN + H+ | cytosol | 2.7.1.26 | OTER_RS14275 | -
rxn00122_c0: ATP:FMN adenylyltransferase | ATP + FMN → PPi + FAD | cytosol | 2.7.7.2 | OTER_RS14275 | -
rxn00300_c0: GTP 7,8-8,9-dihydrolase (diphosphate-forming) | 3 H2O + GTP → PPi + Formate + 3 H+ + 2,5-Diamino-6-(5'-phosphoribosylamino)-4-pyrimidineone | cytosol | 3.5.4.25 | OTER_RS08695 | -
rxn02475_c0: 2,5-Diamino-6-hydroxy-4-(5-phosphoribosylamino)-pyrimidine 2-aminohydrolase | H2O + H+ + 2,5-Diamino-6-(5'-phosphoribosylamino)-4-pyrimidineone → NH3 + 5-Amino-6--5-phosphoribosylaminouracil | cytosol | 3.5.4.26 | OTER_RS18455 | -
rxn02474_c0: 5-amino-6-(5-phosphoribitylamino)uracil:NADP+ 1'-oxidoreductase | NADP + 5-Amino-6--5-phosphoribitylaminouracil ⇌ NADPH + H+ + 5-Amino-6--5-phosphoribosylaminouracil | cytosol | 1.1.1.193 | OTER_RS18455 | -
rxn05039_c0: pyrimidine phosphatase | H2O + 5-Amino-6--5-phosphoribitylaminouracil → Phosphate + 4--1-D-Ribitylamino-5-aminouracil | cytosol | 3.1.3.-, 3.1.3.104 | - | -